Organism: Homo sapiens
Category: Metabolic

Description
A triglyceride (TG, triacylglycerol, TAG, or triacylglyceride) is an ester derived from glycerol and three fatty acids. Triglycerides are the main constituents of body fat in humans and other animals, as well as vegetable fat. They are also present in the blood to enable the bidirectional transference of adipose fat and blood glucose from the liver, and are a major component of human skin oils. (Wikipedia) De novo biosynthesis of triglycerides is also known as the phosphatidic acid pathway, and it is mainly associated with the liver and adipose tissue. All membrane-localized enzymes are coloured dark green in the image. First, dihydroxyacetone phosphate (or glycerone phosphate) from glycolysis is used by the cytosolic enzyme glycerol-3-phosphate dehydrogenase [NAD(+)] to synthesize sn-glycerol 3-phosphate. Second, the mitochondrial outer membrane enzyme glycerol-3-phosphate acyltransferase esterifies an acyl-group to the sn-1 position of sn-glycerol 3-phosphate to form 1-acyl-sn-glycerol 3-phosphate (lysophosphatidic acid or LPA). The next three steps are localized to the endoplasmic reticulum membrane. The enzyme 1-acyl-sn-glycerol-3-phosphate acyltransferase converts LPA into phosphatidic acid (1,2-diacyl-sn-glycerol 3-phosphate) by esterifying an acyl-group to the sn-2 position of the glycerol backbone. Next, magnesium-dependent phosphatidate phosphatase catalyzes the conversion of phosphatidic acid into diacylglycerol. Last, the enzyme diacylglycerol O-acyltransferase synthesizes triacylglycerol from diacylglycerol and a fatty acyl-CoA.

Proteins
1-acyl-sn-glycerol-3-phosphate acyltransferase alpha (AGPAT1, Q99943); Diacylglycerol O-acyltransferase 1 (DGAT1, O75907); Glycerol-3-phosphate acyltransferase 1, mitochondrial (GPAM, Q9HCL2); Glycerol-3-phosphate dehydrogenase [NAD(+)], cytoplasmic (GPD1, P21695); Phosphatidate phosphatase LPIN1 (LPIN1, Q14693)

Metabolites
Arachidonyl-CoA; Coenzyme A; DG(18:0/20:4(5Z,8Z,11Z,14Z)/0:0); Dihydroxyacetone phosphate; Glycerol 3-phosphate; Hydrogen Ion; LPA(18:0/0:0); NAD; NADH; PA(18:0/20:4(5Z,8Z,11Z,14Z)); Phosphate; Stearoyl-CoA; TG(18:0/20:4(5Z,8Z,11Z,14Z)/18:1(11Z)); Water; cis-Vaccenoyl-CoA

Reactions
1. NADH + Dihydroxyacetone phosphate + Hydrogen Ion => NAD + Glycerol 3-phosphate; catalysed by Glycerol-3-phosphate dehydrogenase [NAD(+)], cytoplasmic (GPD1)
2. Stearoyl-CoA + Glycerol 3-phosphate => Coenzyme A + LPA(18:0/0:0); catalysed by Glycerol-3-phosphate acyltransferase 1, mitochondrial (GPAM)
3. LPA(18:0/0:0) + Arachidonyl-CoA => Coenzyme A + PA(18:0/20:4(5Z,8Z,11Z,14Z)); catalysed by 1-acyl-sn-glycerol-3-phosphate acyltransferase alpha (AGPAT1)
4. Water + PA(18:0/20:4(5Z,8Z,11Z,14Z)) => DG(18:0/20:4(5Z,8Z,11Z,14Z)/0:0) + Phosphate; catalysed by Phosphatidate phosphatase LPIN1 (LPIN1)
5. DG(18:0/20:4(5Z,8Z,11Z,14Z)/0:0) + cis-Vaccenoyl-CoA => Coenzyme A + TG(18:0/20:4(5Z,8Z,11Z,14Z)/18:1(11Z)); catalysed by Diacylglycerol O-acyltransferase 1 (DGAT1)

Linked pathways
Glycolysis via Dihydroxyacetone phosphate

References
PMID 18238778, PMID 21873652, PMID 16214399, PMID 8944226, PMID 24549054, PMID 7772607, PMID 14702039, PMID 17974005

Pathway: De Novo Triacylglycerol Biosynthesis TG(18:0/20:4(5Z,8Z,11Z,14Z)/18:1(11Z)) (SMP0018630, PW019505)